Ubiquinone Biosynthesis in Sulfurimonas denitrificans DSM 1251
Subsystem of Thiomicrospira_denitrificans_ATCC_33889_SEED_model (yw595/SEED), a genome-scale metabolic model of Sulfurimonas denitrificans DSM 1251. It holds 4 reactions and 5 genes.

1. rxn03397, EC 2.1.1.-
   S-Adenosyl-L-methionine + 2-Octaprenyl-6-methoxy-1,4-benzoquinone → S-Adenosyl-homocysteine + H+ + 2-Octaprenyl-3-methyl-6-methoxy-1,4-benzoquinone  (cytosol)
   Genes: peg.2041

2. Hydroxybenzoate octaprenyltransferase (rxn03893), EC 2.5.1.-
   4-Hydroxybenzoate + Farnesylfarnesylgeraniol → PPi + 3-Octaprenyl-4-hydroxybenzoate  (cytosol)
   Genes: peg.1593

3. Octaprenyl-hydroxybenzoate decarboxylase (rxn03393), EC 4.1.1.-
   H+ + 3-Octaprenyl-4-hydroxybenzoate → CO2 + 2-Octaprenylphenol  (cytosol)
   Genes: (peg.1155) or (peg.2048)

4. rxn03394, EC 1.14.13.-
   NADPH + O2 + H+ + 2-Octaprenylphenol → H2O + NADP + 2-Octaprenyl-6-hydroxyphenol  (cytosol)
   Genes: peg.1323